RNA polymerase - Spiroplasma sp. TU-14
KEGG pathway spit03020
Organism: Spiroplasma sp. TU-14 (Prokaryotes > Bacteria > Mycoplasmatota > Spiroplasma)
The steps and any description are KEGG's general ones. This genome's genes are matched to them by orthology.
Class: Genetic Information Processing > Transcription

Genes
- rpoB (STU14_v1c00500): DNA-directed RNA polymerase subunit beta [K03043; EC 2.7.7.6]
- rpoC (STU14_v1c00510): DNA-directed RNA polymerase subunit beta' [K03046; EC 2.7.7.6]
- rpoA (STU14_v1c02290): DNA-directed RNA polymerase subunit alpha [K03040; EC 2.7.7.6]
- rpoE (STU14_v1c01680): DNA directed RNA polymerase subunit delta [K03048]
